Ralstonia solanacearum GMI1000 iRP1476 (SysBioInra/RBApy): Valine degradation
Organism: Ralstonia pseudosolanacearum GMI1000
8 reactions and 12 genes.

1. beta alanine pyruvate transaminase (BAPT2), EC 2.6.1.18
   L_Alanine + S Methylmalonate semialdehyde ⇌ L 3 Amino isobutanoate + Pyruvate  (cytoplasm)
   Genes: RSp1056

2. 2 oxoisovalerate dehydrogenase acylating 3 methyl 2 oxobutanoate (OIVD2), EC 1.2.1.25
   3 Methyl 2 oxobutanoate + NAD+ + Coenzyme_A → Nicotinamide adenine dinucleotide reduced + CO2 + Isobutyryl_CoA  (cytoplasm)
   Genes: NoAssignment

3. acyl CoA dehydrogenase (ACOADH4), EC 1.3.99.2
   FAD + Isobutyryl_CoA → FADH2 + 2 Methylprop 2 enoyl CoA  (cytoplasm)
   Genes: RSp0652

4. 2 methyl 3 hydroxybutyryl CoA hydro lyase (ECOAH12), EC 4.2.1.17
   H2O + 2 Methylprop 2 enoyl CoA → S 3 Hydroxyisobutyryl CoA  (cytoplasm)
   Genes: (RSp0648) or (RSp0647)

5. 3 hydroxyisobutyryl CoA hydrolase (3HBCOAHL), EC 3.1.2.4
   S 3 Hydroxyisobutyryl CoA + H2O → proton H + 3 Hydroxy 2 methylpropanoate + Coenzyme_A  (cytoplasm)
   Genes: RSc1298

6. 3 hydroxyisobutyrate dehydrogenase (HIBDkt), EC 1.1.1.31
   3 Hydroxy 2 methylpropanoate + NAD+ ⇌ S Methylmalonate semialdehyde + proton H + Nicotinamide adenine dinucleotide reduced  (cytoplasm)
   Genes: RSp0649

7. S Methylmalonate semialdehyde NAD oxidoreductase CoA propanoylating (MMTSAOR), EC 1.2.1.27
   NAD+ + S Methylmalonate semialdehyde + Coenzyme_A → Nicotinamide adenine dinucleotide reduced + Propanoyl_CoA + CO2  (cytoplasm)
   Genes: (RSc2536) or (RSp1055) or (RSp0650)

8. aldehyde dehydrogenase methylmalonate semialdehyde NAD (ALDD4x), EC 1.2.1.3
   H2O + S Methylmalonate semialdehyde + NAD+ → 2 proton H + Methylmalonate + Nicotinamide adenine dinucleotide reduced  (cytoplasm)
   Genes: (RSc2110) or (RSc2350)

Genes: RSp1056, NoAssignment, RSc1298, RSp0652, RSp0648, RSp0647, RSc2536, RSp1055, RSp0650, RSp0649, RSc2110, RSc2350